One subsystem of SRR9206015.asm1 (Gibbons-Lab/2021_microbiome_course_data), a genome-scale metabolic model of an organism or community that the file does not name: 6 reactions and 6 genes.
The model file names no subsystems; reactions are grouped by the subsystem or pathway that their identifiers have in BiGG, VMH, KEGG or MetaCyc, so a group may be only a fragment of its pathway.

1. Adenylate kinase (d form)
   DAMP + DATP <=> 2 DADP  (cytosol)
   Genes: k141_306_107

2. 3'-Phospho-5'-adenylyl sulfate 3'-phosphohydrolase, EC 3.1.3.7
   H2O + 3'-Phosphoadenylyl sulfate => Adenosine 5'-phosphosulfate + Phosphate  (cytosol)
   Genes: k141_382_109

3. Adenylate kinase
   CMP + CTP <=> 2 CDP  (cytosol)
   Genes: k141_306_107

4. Adenylate kinase
   CTP + DCMP <=> CDP + DCDP  (cytosol)
   Genes: k141_306_107

5. Nucleoside-diphosphatase (dUDP), EC 3.6.1.23
   DUDP + H2O => DUMP + H+ + Phosphate  (cytosol)
   Genes: k141_3574_106

6. Sulfate adenylyltransferase, EC 2.7.7.4
   ATP + H+ + Sulfate => Adenosine 5'-phosphosulfate + Diphosphate  (cytosol)
   Genes: k141_382_111 or (k141_382_112 and k141_382_113)

Genes: k141_306_107, k141_382_109, k141_3574_106, k141_382_111, k141_382_112, k141_382_113

Subsystem: Nucleotides